2702.153 (emmamglass/bacterialvaginosis_interactions): Methane metabolism
Organism: Gardnerella vaginalis
3 reactions and 3 genes.
The model file names no subsystems; reactions are grouped by the subsystem or pathway that their identifiers have in BiGG, VMH, KEGG or MetaCyc, so a group may be only a fragment of its pathway.
The model names genes by KEGG entries, such as emt:CPZ25_004365. These are probably homologs, not this organism's own genes.

- H4MPT + L-Serine <-> 5,10-Methylenetetrahydromethanopterin + H2O + Glycine in the cytosol. 5,10-methylenetetrahydromethanopterin:glycine hydroxymethyltransferase (EC 2.1.2.-, 2.1.2.1), encoded by emt:CPZ25_004365.
- Reducedferredoxin + CO2 + 3 H+ <-> CO + Oxidizedferredoxin + H2O in the cytosol. carbon-monoxide,water:ferredoxin oxidoreductase (EC 1.2.7.4), encoded by cthm:CFE_0172.
- Glycerone-phosphate + Glyceraldehyde3-phosphate <-> D-fructose-1,6-bisphosphate in the cytosol. Fructose-Bisphosphate Aldolase, Putative (EC 4.1.2.13), encoded by gva:HMPREF0424_0114.

Genes: emt:CPZ25_004365, cthm:CFE_0172, gva:HMPREF0424_0114